Organism: [Clostridium] symbiosum WAL-14673
Category: Metabolite Pathway / Metabolic
Propagated by homology from SMP0000991

Summary:
The biosynthesis of isoprenoids starts with a D-glyceraldehyde 3-phosphate interacting with a hydrogen ion through a 1-deoxyxylulose-5-phosphate synthase resulting in a carbon dioxide and 1-Deoxy-D-xylulose. The latter compound then interacts with a hydrogen ion through a NADPH driven 1-deoxy-D-xylulose 5-phosphate reductoisomerase resulting in a NADP and a 2-C-methyl-D-erythritol 4-phosphate. The latter compound then interacts with a cytidine triphosphate and a hydrogen ion through a 4-diphosphocytidyl-2C-methyl-D-erythritol synthase resulting in a pyrophosphate and a 4-(cytidine 5'-diphospho)-2-C-methyl-D-erythritol. The latter compound is then phosphorylated through an ATP driven 4-diphosphocytidyl-2-C-methylerythritol kinase resulting in a release of an ADP, a hydrogen ion and a 2-phospho-4-(cytidine 5'-diphospho)-2-C-methyl-D-erythritol. The latter compound then interacts with a 2C-methyl-D-erythritol 2,4-cyclodiphosphate synthase resulting in the release of a 2-C-methyl-D-erythritol-2,4-cyclodiphosphate resulting in the release of a cytidine monophosphate and 2-C-methyl-D-erythritol-2,4-cyclodiphosphate. The latter compound then interacts with a reduced flavodoxin through a 1-hydroxy-2-methyl-2-(E)-butenyl 4-diphosphate synthase resulting in the release of a water molecule, a hydrogen ion, an oxidized flavodoxin and a 1-hydroxy-2-methyl-2-(E)-butenyl 4-diphosphate. The compound 1-hydroxy-2-methyl-2-(E)-butenyl 4-diphosphate can interact with an NADPH,a hydrogen ion through a 1-hydroxy-2-methyl-2-(E)-butenyl 4-diphosphate reductase resulting in a NADP, a water molecule and either a Dimethylallylpyrophosphate or a Isopentenyl pyrophosphate. These two last compounds can be are isomers that can be produced through a isopentenyl diphosphate isomerase. Dimethylallylpyrophosphate interacts with the isopentenyl pyrophosphate through a geranyl diphosphate synthase / farnesyl diphosphate synthase resulting in a pyrophosphate and a geranyl--PP. The latter compound interacts with a Isopentenyl pyrophosphate through a geranyl diphosphate synthase / farnesyl diphosphate synthase resulting in the release of a pyrophosphate and a farnesyl pyrophosphate. The latter compound interacts with isopentenyl pyrophosphate either through a undecaprenyl diphosphate synthase resulting in a release of a pyrophosphate and a di-trans,octa-cis-undecaprenyl diphosphate or through a octaprenyl diphosphate synthase resulting in a pyrophosphate and an octaprenyl diphosphate

Pathway: Secondary Metabolites: Isoprenoid Biosynthesis (Nonmevalonate Pathway) (SMP0460192)